EMBL GEMs Moraxella catarrhalis BBH18: Murein Biosynthesis
Organism: Moraxella catarrhalis BBH18
8 reactions and 5 genes.
The model file names no subsystems; reactions are grouped by the subsystem or pathway that their identifiers have in BiGG, VMH, KEGG or MetaCyc, so a group may be only a fragment of its pathway.

reaction | equation | compartment | EC | gene rule | PMID
Murein polymerizing transglycosylase | 2 Undecaprenyl-diphospho-N-acetylmuramoyl-(N-acetylglucosamine)-L-ala-D-glu-meso-2,6-diaminopimeloyl-D-ala-D-ala [cytosol] → 2 H+ [cytosol] + 2 Undecaprenyl diphosphate [cytosol] + Two linked disacharide pentapeptide murein units (uncrosslinked, middle of chain) [periplasm] | several | - | DQN50_RS02090 [WP_003659066_1] or WP_003667983.1 or WP_013108023.1 or (DQN50_RS02090 [WP_003659066_1] and WP_013107768.1) or (WP_003667983.1 and WP_013107768.1) | -
Murein crosslinking transpeptidase 1A:(A2pm->D-ala) (periplasm) | Two linked disacharide pentapeptide murein units (uncrosslinked, middle of chain) → D-Alanine + Two disacharide linked murein units, pentapeptide crosslinked tetrapeptide (A2pm->D-ala) (middle of chain) | periplasm | - | DQN50_RS02090 [WP_003659066_1] or DQN50_RS08320 [WP_003660461_1] or WP_003667983.1 | -
Murein L,D-carboxypeptidase (murein5px4p) (periplasm) | H2O + Two disacharide linked murein units, pentapeptide crosslinked tetrapeptide (A2pm->D-ala) (middle of chain) → D-Alanyl-D-alanine + Two disacharide linked murein units, tripeptide crosslinked tetrapeptide (A2pm->D-ala) (middle of chain) | periplasm | 3.4.17.13 | - | -
Murein crosslinking transpeptidase 1B:(A2pm->A2pm) (periplasm) | Two linked disacharide pentapeptide murein units (uncrosslinked, middle of chain) → D-Alanyl-D-alanine + Two disacharide linked murein units, pentapeptide corsslinked tripeptide (A2pm->A2pm) (middle of chain) | periplasm | - | DQN50_RS02090 [WP_003659066_1] or WP_003667983.1 | -
Murein L,D-carboxypeptidase (murein5px3p) (periplasm) | H2O + Two disacharide linked murein units, pentapeptide corsslinked tripeptide (A2pm->A2pm) (middle of chain) → D-Alanyl-D-alanine + Two disacharide linked murein units, tripeptide crosslinked tripeptide (A2pm->A2pm) (middle of chain) | periplasm | 3.4.17.13 | - | -
Murein polymerizing transglycosylase 2 (three linked units) | Undecaprenyl-diphospho-N-acetylmuramoyl-(N-acetylglucosamine)-L-ala-D-glu-meso-2,6-diaminopimeloyl-D-ala-D-ala [cytosol] + Two linked disacharide pentapeptide murein units (uncrosslinked, middle of chain) [periplasm] → H+ [cytosol] + Undecaprenyl diphosphate [cytosol] + Three linked disacharide pentapeptide murein units (uncrosslinked, middle of chain) [periplasm] | several | - | DQN50_RS02090 [WP_003659066_1] or WP_003667983.1 or WP_013108023.1 or (DQN50_RS02090 [WP_003659066_1] and WP_013107768.1) or (WP_003667983.1 and WP_013107768.1) | -
Murein crosslinking transpeptidase 1A:(A2pm->D-ala) (periplasm) | Three linked disacharide pentapeptide murein units (uncrosslinked, middle of chain) → 2 D-Alanine + Three disacharide linked murein units (pentapeptide crosslinked tetrapeptide (A2pm->D-ala) tetrapeptide corsslinked tetrapeptide (A2pm->D-ala)) (middle of chain) | periplasm | - | DQN50_RS02090 [WP_003659066_1] or DQN50_RS08320 [WP_003660461_1] or WP_003667983.1 | -
Murein D,D-carboxypeptidase (murein5px4px4p) (periplasm) | H2O + Three disacharide linked murein units (pentapeptide crosslinked tetrapeptide (A2pm->D-ala) tetrapeptide corsslinked tetrapeptide (A2pm->D-ala)) (middle of chain) → D-Alanine + Three disacharide linked murein units (tetrapeptide crosslinked tetrapeptide (A2pm->D-ala) & tetrapeptide corsslinked tetrapeptide (A2pm->D-ala)) (middle of chain) | periplasm | 3.4.16.4 | - | -

Genes: DQN50_RS02090, DQN50_RS08320, WP_003667983.1, WP_013108023.1, WP_013107768.1